One subsystem of 1261066.4 (emmamglass/bacterialvaginosis_interactions), a genome-scale metabolic model of Gardnerella vaginalis JCP8108: 3 reactions and 3 genes.
The model file names no subsystems; reactions are grouped by the subsystem or pathway that their identifiers have in BiGG, VMH, KEGG or MetaCyc, so a group may be only a fragment of its pathway.
The model names genes by KEGG entries, such as gvh:HMPREF9231_0240. These are probably homologs, not this organism's own genes.

1. cis-3-Chloro-2-propene-1-ol:NAD+ oxidoreductase, EC 1.1.1.1
   cis-3-Chloro-2-propene-1-ol + NAD <-> cis-3-Chloroallyl aldehyde + NADH + H+  (cytosol)
   Genes: gvh:HMPREF9231_0240 or gvg:HMPREF0421_20841

2. Reduced Ferredoxin:Acetylene Oxidoreductase (Atp-Hydrolysing), EC 1.18.6.1
   Ethyne + H2O + ATP + H+ + Reducedferredoxin <-> Ethylene + ADP + Phosphate + Oxidizedferredoxin  (cytosol)
   Genes: cyp:PCC8801_1785

3. rxn04782, EC 4.1.1.-
   H+ + 3-Oxopropanoate <-> CO2 + Acetaldehyde  (cytosol)

Subsystem: Chloroalkane and chloroalkene degradation